# Cationic antimicrobial peptide (CAMP) resistance - Capnocytophaga sp. ARDL2
KEGG pathway capa01503
Organism: Capnocytophaga sp. ARDL2 (Prokaryotes > Bacteria > Bacteroidota > Capnocytophaga)
Derived from the reference map by orthology, which does not show that the pathway is active here.
Only part of this genome's gene assignments is listed here.
Class: Human Diseases > Drug resistance: antimicrobial

Cationic antimicrobial peptides (CAMPs) play an important role in host defense against microbial infection and are key components of the innate immune response. These are found among all classes of life ranging from prokaryotes to humans. In addition to the natural peptides, thousands of synthetic variants have been produced. CAMPs weaken the integrity of the bacterial inner and outer membranes and subsequently kill bacterial cells. On the other hand, bacteria have developed a number of mechanisms against CAMPs. These resistance mechanisms include decreased affinity to CAMPs by substitution of anionic cell surface constituents with cationic molecules; biosynthesis and crosslinking of cell envelope components; external trapping mechanisms that bind or neutralize the CAMPs by direct secretion of proteins, or the release of CAMPs binding molecules from the host cell surface; membrane efflux pumps; and production of peptidases.

## Interactions and regulation (reference wiring, genes placed by orthology)
lpxA activates KDO2-lipid A.

## Genes
lpxA (AB4865_05990): UDP-N-acetylglucosamine acyltransferase [K00677; EC 2.3.1.129]
eptA (AB4865_00195): lipid A ethanolaminephosphotransferase [K03760; EC 2.7.8.43]
